# Fructose and mannose metabolism - Helicobacter pylori Shi169
KEGG pathway hhq00051
Organism: Helicobacter pylori Shi169 (Prokaryotes > Bacteria > Campylobacterota > Helicobacter)
Genes are placed on KEGG's reference pathway by orthology. The organism may not use every step.
Only part of this genome's gene assignments is listed here.
Class: Metabolism > Carbohydrate metabolism

## GDP-L-Fuc biosynthesis, GDP-Man => GDP-L-Fuc (module M01016, complete in this genome)
Step 1: GDP-mannose => GDP-4-dehydro-6-deoxy-D-mannose. GDP-mannose <=> GDP-4-dehydro-6-deoxy-D-mannose + H2O (R00888, EC 4.2.1.47). Catalysed by GDPmannose 4,6-dehydratase: HPSH169_00205.
Step 2: GDP-4-dehydro-6-deoxy-D-mannose => GDP-L-fucose. GDP-L-fucose + NADP+ <=> GDP-4-dehydro-6-deoxy-D-mannose + NADPH + H+ (R05692, EC 1.1.1.271). Catalysed by GDP-L-fucose synthase: HPSH169_00210.

## GDP-Man biosynthesis, Man => GDP-Man (module M01015, partly present)
Step 1: D-Mannose => D-Mannose 6-phosphate. Reaction R01326.
Step 2: D-Mannose 6-phosphate <=> D-Mannose 1-phosphate (R01818, EC 5.4.2.8). Catalysed by phosphomannomutase / phosphoglucomutase: HPSH169_06345.
Step 3: D-Mannose 1-phosphate => GDP-mannose. GTP + D-Mannose 1-phosphate <=> Diphosphate + GDP-mannose (R00885, EC 2.7.7.13). Catalysed by mannose-1-phosphate guanylyltransferase: HPSH169_00200.

## Further reactions
* D-Fructose 1,6-bisphosphate => D-Fructose 6-phosphate. D-Fructose 1,6-bisphosphate + H2O <=> D-Fructose 6-phosphate + Orthophosphate (R00762, EC 3.1.3.11). Catalysed by fructose-1,6-bisphosphatase I: HPSH169_07675.
* D-Fructose 1,6-bisphosphate <=> D-Glyceraldehyde 3-phosphate. D-Fructose 1,6-bisphosphate <=> Glycerone phosphate + D-Glyceraldehyde 3-phosphate (R01068, EC 4.1.2.13). Catalysed by fructose-bisphosphate aldolase, class II: HPSH169_00855.
* D-Glyceraldehyde 3-phosphate <=> Glycerone phosphate (R01015, EC 5.3.1.1). Catalysed by triosephosphate isomerase (TIM): tpiA (HPSH169_00955).
* D-Fructose 1-phosphate <=> Glycerone phosphate + D-Glyceraldehyde (R02568, EC 4.1.2.13). Catalysed by fructose-bisphosphate aldolase, class II: HPSH169_00855.
* L-Fuculose 1-phosphate => (S)-Lactaldehyde + Glycerone phosphate. L-Fuculose 1-phosphate <=> Glycerone phosphate + (S)-Lactaldehyde (R02262, EC 4.1.2.17). Catalysed by L-fuculose-phosphate aldolase: HPSH169_00540.
* D-Allose 6-phosphate <=> D-Allulose 6-phosphate (R09030, EC 5.3.1.6). Catalysed by ribose 5-phosphate isomerase B: HPSH169_02955.

## Modules complete in this genome
* GDP-L-Fuc biosynthesis, GDP-Man => GDP-L-Fuc (M01016)
